One subsystem of AGORA2 Streptococcus mitis SK575, a genome-scale metabolic model of Streptococcus mitis SK575, version 2.01: 19 reactions and 28 genes.

1. N-Acetylglucosamine Kinase, EC 2.7.1.59
   N-acetyl-D-glucosamine + ATP => N-acetyl-D-glucosamine 6-phosphate(2-) + ADP + proton  (cytosol)

2. Phosphoacetylglucosamine Mutase, EC 5.4.2.3
   N-acetyl-D-glucosamine 6-phosphate(2-) <=> N-Acetyl-D-glucosamine 1-phosphate  (cytosol)
   Genes: WP_000033094.1 or HMPREF1048_RS07100

3. UDP-N-Acetylglucosamine Diphosphorylase, EC 2.7.7.23
   N-Acetyl-D-glucosamine 1-phosphate + proton + UTP => Diphosphate + UDP-N-acetyl-alpha-D-glucosamine(2-)  (cytosol)
   Genes: 1095736.3.1423_5_4.peg

4. UDP-N-acetylglucosamine 2-epimerase, EC 5.1.3.14
   UDP-N-acetyl-alpha-D-glucosamine(2-) <=> UDP-N-acetyl-D-mannosamine  (cytosol)
   Genes: HMPREF1048_RS05965 or WP_000695338.1

5. beta-1,4-N-acetylmannosaminyltransferase, EC 2.4.1.187
   UDP-N-acetyl-D-mannosamine + Undecaprenyl diphospho N-acetyl-glucosamine <=> N-Acetyl-beta-D-mannosaminyl-1,4-N-acetyl-D- glucosaminyldiphosphoundecaprenol + proton + UDP  (cytosol)

6. UDP-N-acetyl-D-glucosamine 2-epimerase (Hydrolysis), EC 3.2.1.183, 5.1.3.14, 5.1.3.7
   Water + UDP-N-acetyl-alpha-D-glucosamine(2-) <=> N-acetyl-D-mannosamine + proton + UDP  (cytosol)
   Genes: WP_000695338.1 or HMPREF1048_RS05965

7. N-acetylneuraminate synthase, EC 2.5.1.56, 4.1.3.19
   N-acetyl-D-mannosamine + Water + Phosphoenolpyruvate => N-acetylneuraminate + hydrogenphosphate  (cytosol)
   Genes: WP_000003941.1

8. N-Acetylneuraminate lyase, EC 4.1.3.3
   N-acetylneuraminate => N-acetyl-D-mannosamine + Pyruvate  (cytosol)
   Genes: (WP_001281501.1 or HMPREF1048_RS06355) or (WP_001281501.1 or HMPREF1048_RS06355)

9. N-Acetyl-D-Mannosamine Kinase, EC 2.7.1.60
   N-acetyl-D-mannosamine + ATP => N-acetyl-D-mannosamine 6-phosphate(2-) + ADP + proton  (cytosol)
   Genes: HMPREF1048_RS06350 or HMPREF1048_RS03525

10. N-Acetylneuraminate 9-Phosphate Pyruvate-Lyase (Pyruvate-Phosphorylating), EC 2.5.1.57
   N-acetyl-D-mannosamine 6-phosphate(2-) + Water + Phosphoenolpyruvate => N-Acetylneuraminate 9-phosphate + hydrogenphosphate  (cytosol)
   Genes: WP_000003941.1

11. N-acetylmannosamine 6-phosphate epimerase, EC 5.1.3.9
   N-acetyl-D-mannosamine 6-phosphate(2-) <=> N-acetyl-D-glucosamine 6-phosphate(2-)  (cytosol)
   Genes: HMPREF1048_RS06390 or WP_001135679.1

12. N-Acetylglucosamine-6-Phosphate Deacetylase, EC 3.5.1.25
   N-acetyl-D-glucosamine 6-phosphate(2-) + Water => Acetate + D-Glucosamine 6-phosphate  (cytosol)
   Genes: WP_001134549.1 or HMPREF1048_RS08065

13. Glucosamine-6-Phosphate Deaminase, EC 3.5.99.6
   D-Glucosamine 6-phosphate + Water => D-Fructose 6-phosphate + Ammonium  (cytosol)
   Genes: WP_000864589.1 or HMPREF1048_RS03410

14. Glutamine-Fructose-6-Phosphate Transaminase, EC 2.6.1.16
   D-Fructose 6-phosphate + L-glutamine => D-Glucosamine 6-phosphate + L-glutamate  (cytosol)
   Genes: 1095736.3.1872.peg

15. CMP Sialic Acid Synthase, EC 2.7.7.43
   N-acetylneuraminate + CTP => CMP-N-acetyl-beta-neuraminate(2-) + Diphosphate  (cytosol)
   Genes: HMPREF1048_RS11170

16. UDP-N-Acetylglucosamine 4-Epimerase, EC 5.1.3.7
   UDP-N-acetyl-alpha-D-glucosamine(2-) <=> UDP-N-acetyl-D-galactosamine(2-)  (cytosol)
   Genes: HMPREF1048_RS04775 or WP_001156552.1 or HMPREF1048_RS04460 or WP_000996573.1

17. UDP-N-acetylglucosamine 1-carboxyvinyltransferase (EC 2.5.1.7)
   Phosphoenolpyruvate + UDP-N-acetyl-alpha-D-glucosamine(2-) <=> hydrogenphosphate + UDP-N-acetyl-3-O-(1-carboxyvinyl)-D-glucosamine  (cytosol)
   Genes: HMPREF1048_RS04985 or WP_001227092.1 or WP_000411904.1 or HMPREF1048_RS08485

18. UDPglucosamine 4-epimerase
   UDP-glucosamine <=> UDP-galactosamine  (cytosol)
   Genes: HMPREF1048_RS04775 or WP_000996573.1 or HMPREF1048_RS04460 or WP_001156552.1

19. UDPgalactopyranose mutase, EC 5.4.99.9
   UDP-D-galactose(2-) => UDP-D-galacto-1,4-furanose  (cytosol)
   Genes: WP_000272499.1 or HMPREF1048_RS05935

Genes: WP_000033094.1, HMPREF1048_RS07100, WP_000003941.1, WP_001281501.1, HMPREF1048_RS06355, WP_001134549.1, HMPREF1048_RS08065, HMPREF1048_RS06390, WP_001135679.1, HMPREF1048_RS06350, HMPREF1048_RS03525, HMPREF1048_RS11170, HMPREF1048_RS04775, WP_000996573.1, HMPREF1048_RS04460, WP_001156552.1, WP_000864589.1, HMPREF1048_RS03410, 1095736.3.1872.peg, HMPREF1048_RS05965, WP_000695338.1, HMPREF1048_RS04985, WP_001227092.1, WP_000411904.1, HMPREF1048_RS08485, 1095736.3.1423_5_4.peg, WP_000272499.1, HMPREF1048_RS05935

Subsystem: Aminosugar metabolism